# Naphthalene degradation - Sagittula sp. P11
KEGG pathway sagu00626
Organism: Sagittula sp. P11 (Prokaryotes > Bacteria > Alphaproteobacteria > Sagittula)
The steps and any description are KEGG's general ones. This genome's genes are matched to them by orthology.
Class: Metabolism > Xenobiotics biodegradation and metabolism

Reactions
- 1-Hydroxymethylnaphthalene => 1-Naphthaldehyde. 1-Hydroxymethylnaphthalene + NAD+ <=> 1-Naphthaldehyde + NADH + H+ (R06917, EC 1.1.1.1). Catalysed by S-(hydroxymethyl)glutathione dehydrogenase / alcohol dehydrogenase: CDO87_22680, CDO87_09475, CDO87_06015.
- (2-Naphthyl)methanol => 2-Naphthaldehyde. (2-Naphthyl)methanol + NAD+ <=> 2-Naphthaldehyde + NADH + H+ (R06927, EC 1.1.1.1). Catalysed by S-(hydroxymethyl)glutathione dehydrogenase / alcohol dehydrogenase: CDO87_22680, CDO87_09475, CDO87_06015.
